One subsystem of KBase model GCF_000767055.1, a genome-scale metabolic model of Corynebacterium doosanense CAU 212 = DSM 45436: 5 reactions and 6 genes.
The model file names no subsystems; reactions are grouped by the subsystem or pathway that their identifiers have in BiGG, VMH, KEGG or MetaCyc, so a group may be only a fragment of its pathway.

- NADP + (S)-3-Hydroxybutyryl-CoA ⇌ NADPH + H+ + Acetoacetyl-CoA in the cytosol. (S)-3-Hydroxybutanoyl-CoA:NADP+ oxidoreductase (EC 1.1.1.157), encoded by CDOO_RS12470.
- O2 + Protocatechuate → 2 H+ + 3-Carboxy-cis,cis-muconate in the cytosol. Protocatechuate:oxygen 3,4-oxidoreductase (decyclizing) (EC 1.13.11.3), encoded by CDOO_RS10380 or CDOO_RS10385.
- 4-Carboxymuconolactone ⇌ H+ + 3-Carboxy-cis,cis-muconate in the cytosol. 2-Carboxy-2,5-dihydro-5-oxofuran-2-acetate lyase (decyclizing) (EC 5.5.1.2), encoded by CDOO_RS10375.
- H+ + 4-Carboxymuconolactone → CO2 + 3-oxoadipate-enol-lactone in the cytosol. 4-Carboxymuconolactone carboxy-lyase (EC 4.1.1.44), encoded by CDOO_RS10370.
- H2O + 3-oxoadipate-enol-lactone → H+ + 3-Oxoadipate in the cytosol. 4-Carboxymethylbut-3-en-4-olide enol-lactonohydrolase (EC 3.1.1.24), encoded by CDOO_RS10360.

Genes: CDOO_RS12470, CDOO_RS10380, CDOO_RS10385, CDOO_RS10370, CDOO_RS10375, CDOO_RS10360

Subsystem: Benzoate degradation